One subsystem of SRR9274680.asm1 (Gibbons-Lab/2021_microbiome_course_data), a genome-scale metabolic model of an organism or community that the file does not name: 10 reactions and 2 genes.
The model file names no subsystems; reactions are grouped by the subsystem or pathway that their identifiers have in BiGG, VMH, KEGG or MetaCyc, so a group may be only a fragment of its pathway.

1. Betaine-aldehyde dehydrogenase, EC 1.2.1.8
   Betaine aldehyde + H2O + NADP+ → Glycine betaine + 2 H+ + NADPH  (cytosol)
   Genes: k141_41_24
   Rhea 30067, 30068; KEGG R02566; MetaNetX MNXR96238

2. Creatinase
   Creatine cytosol + H2O → Sarcosine + Urea  (cytosol)

3. Carnitine 3 dehydrogenase
   L-Carnitine + NAD+ → 3 dehydrocarnitine + H+ + NADH  (cytosol)

4. 3 oxoacid CoA transferase  Succinyl CoA dehydrocarnitine
   3 dehydrocarnitine + Succinyl-CoA → 3 dehydrocarnitine coenzyme A + Succinate  (cytosol)

5. Glycine betaine CoA C acetyltransferase
   CoA + 3 dehydrocarnitine coenzyme A ⇌ Acetyl-CoA + Glycine betaine coenzyme A  (cytosol)

6. Glycine betaine CoA thioesterase
   Glycine betaine coenzyme A + H2O → CoA + Glycine betaine + H+  (cytosol)

7. Creatinine iminohydrolase
   Creatinine + H2O + H+ → N Methylhydantoin + Ammonium  (cytosol)
   Genes: k141_18_74

8. N methylhydantoinase  ATP hydrolysing
   ATP + 2 H2O + N Methylhydantoin → N Carbamoylsarcosine + ADP + 2 H+ + Phosphate  (cytosol)

9. N carbamoylsarcosine amidohydrolase
   N Carbamoylsarcosine + H2O + 2 H+ → CO2 + Ammonium + Sarcosine  (cytosol)

10. Gamma glutamyl gamma aminobutyric acid dehydrogenase
   Gamma-glutamyl-gamma-butyraldehyde + H2O + NAD+ ⇌ Gamma-glutamyl-gamma aminobutyric acid + 2 H+ + NADH  (cytosol)

Genes: k141_41_24, k141_18_74

Subsystem: Alternate Carbon and Nitrogen source, Amines and Polyamines Metabolism